docosahexaenoate biosynthesis IV (4-desaturase, mammals) in an organism or community that the file does not name
Subsystem of metaCycRxns (SysBioChalmers/RAVEN), a genome-scale metabolic model of an organism or community that the file does not name. It holds 6 reactions.

reaction | equation | compartment | EC | gene rule | PMID
RXN-13442 | (5Z,8Z,11Z,14Z,17Z)-eicosa-5,8,11,14,17-pentaenoyl-CoA + Malonyl-CoA + H+ -> CO2 + CoA + (5Z,8Z,11Z,14Z,17Z)-3-oxodocosa-5,8,11,14,17-pentaenoyl-CoA | several | - | - | -
RXN-13443 | (5Z,8Z,11Z,14Z,17Z)-3-oxodocosa-5,8,11,14,17-pentaenoyl-CoA + NADH-P-OR-NOP + H+ -> (3R)-hydroxy-(7Z,10Z,13Z,16Z,19Z)-docosapentaenoyl-CoA + NAD(P)+ | several | 1.1.1.330 | - | -
RXN-13444 | (3R)-hydroxy-(7Z,10Z,13Z,16Z,19Z)-docosapentaenoyl-CoA -> (2E,7Z,10Z,13Z,16Z,19Z)-docosa-2,7,10,13,16,19-hexaenoyl-CoA + H2O | several | 4.2.1.134 | - | -
RXN-13445 | (2E,7Z,10Z,13Z,16Z,19Z)-docosa-2,7,10,13,16,19-hexaenoyl-CoA + A(H2) -> an oxidized electron carrier + (7Z,10Z,13Z,16Z,19Z)-Docosapentaenoyl-CoA | several | 1.3.1.93 | - | -
RXN-17119 | (7Z,10Z,13Z,16Z,19Z)-Docosapentaenoyl-CoA + 2 FERROCYTOCHROME-B5 + O2 + 2 H+ -> (4Z,7Z,10Z,13Z,16Z,19Z)-Docosahexaenoyl-CoA + 2 Cytochromes-B-Oxidized + 2 H2O | several | - | - | -
RXN-16103 | (4Z,7Z,10Z,13Z,16Z,19Z)-Docosahexaenoyl-CoA + RH <-> CoA + CPD-17355 | several | - | - | -